One subsystem of Path2Models BMID000000141606, a genome-scale metabolic model of Lactobacillus delbrueckii subsp. bulgaricus (strain ATCC BAA-365): 3 reactions and 3 genes.
The model assigns no subsystems; reactions are grouped by the KEGG pathway of their KEGG reaction, so a group may be only a fragment of its pathway. Arrows are two-way because the pipeline did not curate directions.

- CoA + acetoacetyl-CoA(4-) <=> 2 acetyl-CoA(4-) in the intracellular. Acetyl-CoA:acetyl-CoA C-acetyltransferase (EC 2.3.1.16, 2.3.1.9), encoded by LBUL_0804.
- CoA + 3-oxopimeloyl-CoA(5-) <=> acetyl-CoA(4-) + glutaryl-CoA(5-) in the intracellular. R05586 (EC 2.3.1.-), encoded by LBUL_1121.
- (3E)-2-oxohex-3-enedioate <=> (3E)-2-oxohex-3-enedioate in the intracellular. R03966 (EC 5.3.2.-, 5.3.2.6), encoded by LBUL_0042.

Subsystem: Benzoate degradation